Pathway: Metabolic pathways - Ogataea parapolymorpha (part 6 of 8)
KEGG pathway opa01100
Organism: Ogataea parapolymorpha (Eukaryotes > Fungi > Ascomycetes > Pichiomycetes)
Projected from a reference pathway through KEGG orthologs, so not all of it need apply to this organism.

Further reactions
* Phenylacetic acid <=> 2-Hydroxyphenylacetate. Phenylacetic acid + [Reduced NADPH---hemoprotein reductase] + Oxygen <=> 2-Hydroxyphenylacetate + [Oxidized NADPH---hemoprotein reductase] + H2O (R05487, EC 1.14.14.54). Catalysed by phenylacetate 2-hydroxylase: HPODL_00882, HPODL_02307.
* L-Phenylalanine <=> Phenylpyruvate. L-Phenylalanine + Pyruvate <=> Phenylpyruvate + L-Alanine (R00692, EC 2.6.1.58). Catalysed by aromatic amino acid aminotransferase II: HPODL_02093.
* L-Tyrosine <=> 3-(4-Hydroxyphenyl)pyruvate. L-Tyrosine + Pyruvate <=> 3-(4-Hydroxyphenyl)pyruvate + L-Alanine (R09254, EC 2.6.1.58). Catalysed by aromatic amino acid aminotransferase II: HPODL_02093.
* Mandelonitrile <=> Prunasin. Prunasin + H2O <=> Mandelonitrile + D-Glucose (R02558, EC 3.2.1.21). Catalysed by beta-glucosidase: HPODL_01992, HPODL_03777, HPODL_04537, HPODL_05055.
* Prunasin <=> Amygdalin. Prunasin + D-Glucose <=> Amygdalin + H2O (R02985, EC 3.2.1.21). Catalysed by beta-glucosidase: HPODL_01992, HPODL_03777, HPODL_04537, HPODL_05055.
* Isoquercitrin <=> Rutin. Rutin + H2O <=> Isoquercitrin + beta-L-Rhamnose (R13063, EC 3.2.1.40). Catalysed by alpha-L-rhamnosidase: HPODL_01993.
* Quercetin <=> Isoquercitrin. Isoquercitrin + H2O <=> Quercetin + beta-D-Glucose (R13065, EC 3.2.1.21). Catalysed by beta-glucosidase: HPODL_01992, HPODL_03777, HPODL_04537, HPODL_05055.
* D-Ribulose 5-phosphate <=> D-Ribulose. ATP + D-Ribulose <=> ADP + D-Ribulose 5-phosphate (R01526, EC 2.7.1.47). Catalysed by D-ribulokinase: HPODL_00417, HPODL_04308.
* GMP <=> GDP. GDP + H2O <=> GMP + Orthophosphate (R00328, EC 3.6.1.5). Catalysed by Golgi apyrase: HPODL_01487, HPODL_02355.
* GDP <=> GTP. GTP + H2O <=> GDP + Orthophosphate (R00335, EC 3.6.1.5). Catalysed by Golgi apyrase: HPODL_01487, HPODL_02355.
* Guanosine 3'-diphosphate 5'-triphosphate <=> Guanosine 3',5'-bis(diphosphate). Guanosine 3'-diphosphate 5'-triphosphate + H2O <=> Guanosine 3',5'-bis(diphosphate) + Orthophosphate (R03409, EC 3.6.1.11). Catalysed by exopolyphosphatase: HPODL_02576.
* GDP <=> GTP. GTP + Pyruvate <=> GDP + Phosphoenolpyruvate (R00430, EC 2.7.1.40). Catalysed by pyruvate kinase: HPODL_01513.
* GTP <=> 3',5'-Cyclic GMP. GTP <=> 3',5'-Cyclic GMP + Diphosphate (R00434, EC 4.6.1.1). Catalysed by adenylate cyclase: HPODL_00568.
* 3',5'-Cyclic GMP <=> GMP. 3',5'-Cyclic GMP + H2O <=> GMP (R01234, EC 3.1.4.17). Catalysed by 3',5'-cyclic-nucleotide phosphodiesterase: HPODL_00287, HPODL_04140.
* Guanine <=> GMP. GMP + Diphosphate <=> Guanine + 5-Phospho-alpha-D-ribose 1-diphosphate (R01229, EC 2.4.2.8). Catalysed by hypoxanthine phosphoribosyltransferase: HPODL_02158.
* Xanthine <=> Xanthosine 5'-phosphate. Xanthosine 5'-phosphate + Diphosphate <=> Xanthine + 5-Phospho-alpha-D-ribose 1-diphosphate (R02142, EC 2.4.2.8). Catalysed by hypoxanthine phosphoribosyltransferase: HPODL_02158.
* Xanthosine 5'-phosphate <=> Xanthosine. Xanthosine 5'-phosphate + H2O <=> Xanthosine + Orthophosphate (R02719, EC 3.1.3.5). Catalysed by 5'/3'-nucleotidase: HPODL_04868, HPODL_04869, HPODL_05364.
* Xanthosine <=> Xanthine. Xanthosine + Orthophosphate <=> Xanthine + alpha-D-Ribose 1-phosphate (R02297, EC 2.4.2.1). Catalysed by purine-nucleoside phosphorylase: HPODL_03524.
* dGTP <=> dGMP. dGTP + H2O <=> dGMP + Diphosphate (R01855, EC 3.6.1.-). Catalysed by XTP/dITP diphosphohydrolase: HPODL_03288.
* Deoxyguanosine <=> dGMP. dGMP + H2O <=> Deoxyguanosine + Orthophosphate (R01968, EC 3.1.3.5, 3.1.3.89). Catalysed by 5'/3'-nucleotidase: HPODL_04868, HPODL_04869, HPODL_05364; 5'-deoxynucleotidase: HPODL_03931.
* Deoxyguanosine <=> Guanine. Deoxyguanosine + Orthophosphate <=> Guanine + 2-Deoxy-D-ribose 1-phosphate (R01969, EC 2.4.2.1). Catalysed by purine-nucleoside phosphorylase: HPODL_03524.
* Dihydrofolate <=> Folate. Dihydrofolate + NAD+ <=> Folate + NADH + H+ (R02235, EC 1.5.1.3). Catalysed by dihydrofolate reductase: HPODL_04434.
* Folate <=> Tetrahydrofolate. Tetrahydrofolate + 2 NAD+ <=> Folate + 2 NADH + 2 H+ (R00937, EC 1.5.1.3). Catalysed by dihydrofolate reductase: HPODL_04434.
* 5,10-Methylenetetrahydrofolate <=> 5-Methyltetrahydrofolate. 5-Methyltetrahydrofolate + NADP+ <=> 5,10-Methylenetetrahydrofolate + NADPH + H+ (R01224, EC 1.5.1.53). Catalysed by methylenetetrahydrofolate reductase (NADPH): HPODL_00022, HPODL_02993.
* Tetrahydrofolate <=> 10-Formyltetrahydrofolate. L-Methionyl-tRNA + 10-Formyltetrahydrofolate <=> Tetrahydrofolate + N-Formylmethionyl-tRNA (R03940, EC 2.1.2.9). Catalysed by methionyl-tRNA formyltransferase: HPODL_05144.
* Tetrahydrofolate <=> 5,10-Methenyltetrahydrofolate. 5'-Phosphoribosylglycinamide + 5,10-Methenyltetrahydrofolate + H2O <=> 5'-Phosphoribosyl-N-formylglycinamide + Tetrahydrofolate (R04326, EC 2.1.2.2). Catalysed by phosphoribosylglycinamide formyltransferase: HPODL_00691.
* Folate <=> Tetrahydrofolate. Tetrahydrofolate + 2 NADP+ <=> Folate + 2 NADPH + 2 H+ (R00940, EC 1.5.1.3). Catalysed by dihydrofolate reductase: HPODL_04434.
* Dihydrofolate <=> Folate. Dihydrofolate + NADP+ <=> Folate + NADPH + H+ (R02236, EC 1.5.1.3). Catalysed by dihydrofolate reductase: HPODL_04434.
* Sulfate <=> Adenylyl sulfate. ADP + Sulfate <=> Orthophosphate + Adenylyl sulfate (R00530, EC 2.7.7.5). Catalysed by sulfate adenylyltransferase (ADP) / ATP adenylyltransferase: HPODL_03652.
* Adenylyl sulfate <=> P1,P4-Bis(5'-adenosyl)tetraphosphate. Adenylyl sulfate + ATP <=> Sulfate + P1,P4-Bis(5'-adenosyl)tetraphosphate (R01618, EC 2.7.7.53). Catalysed by sulfate adenylyltransferase (ADP) / ATP adenylyltransferase: HPODL_03652.
* ADP <=> AMP. ADP + H2O <=> AMP + Orthophosphate (R00122, EC 3.6.1.5). Catalysed by Golgi apyrase: HPODL_01487, HPODL_02355.
* AMP <=> Adenosine. ATP + Adenosine <=> ADP + AMP (R00185, EC 2.7.1.20). Catalysed by adenosine kinase: HPODL_02448.
* Adenosine <=> Adenine. Adenosine + Orthophosphate <=> Adenine + alpha-D-Ribose 1-phosphate (R01561, EC 2.4.2.1). Catalysed by purine-nucleoside phosphorylase: HPODL_03524.
* AMP <=> Adenine. AMP + Diphosphate <=> Adenine + 5-Phospho-alpha-D-ribose 1-diphosphate (R00190, EC 2.4.2.7). Catalysed by adenine phosphoribosyltransferase: HPODL_00748.
* P1,P4-Bis(5'-adenosyl)tetraphosphate <=> ADP. ADP + ATP <=> Orthophosphate + P1,P4-Bis(5'-adenosyl)tetraphosphate (R00126, EC 2.7.7.53). Catalysed by sulfate adenylyltransferase (ADP) / ATP adenylyltransferase: HPODL_03652.
* ATP <=> 3',5'-Cyclic AMP. ATP <=> 3',5'-Cyclic AMP + Diphosphate (R00089, EC 4.6.1.1). Catalysed by adenylate cyclase: HPODL_00568.
* 3',5'-Cyclic AMP <=> AMP. 3',5'-Cyclic AMP + H2O <=> AMP (R00191, EC 3.1.4.17). Catalysed by 3',5'-cyclic-nucleotide phosphodiesterase: HPODL_00287, HPODL_04140.
* dATP <=> dADP. dATP + Pyruvate <=> dADP + Phosphoenolpyruvate (R01138, EC 2.7.1.40). Catalysed by pyruvate kinase: HPODL_01513.
* dADP <=> dAMP. ATP + dAMP <=> ADP + dADP (R01547, EC 2.7.4.3). Catalysed by adenylate kinase: HPODL_04250; adenylate kinase: HPODL_04387.
* dAMP <=> Deoxyadenosine. dAMP + H2O <=> Deoxyadenosine + Orthophosphate (R02088, EC 3.1.3.5, 3.1.3.89). Catalysed by 5'/3'-nucleotidase: HPODL_04868, HPODL_04869, HPODL_05364; 5'-deoxynucleotidase: HPODL_03931.
* Deoxyadenosine <=> Deoxyinosine. Deoxyadenosine + H2O <=> Deoxyinosine + Ammonia (R02556, EC 3.5.4.4). Catalysed by adenosine deaminase: HPODL_03762.
* Deoxyadenosine <=> Adenine. Deoxyadenosine + Orthophosphate <=> Adenine + 2-Deoxy-D-ribose 1-phosphate (R02557, EC 2.4.2.1). Catalysed by purine-nucleoside phosphorylase: HPODL_03524.
* L-Methionine <=> L-Methionine S-oxide. L-Methionine + Thioredoxin disulfide + H2O <=> L-Methionine S-oxide + Thioredoxin (R02025, EC 1.8.4.14). Catalysed by L-methionine (R)-S-oxide reductase: HPODL_02917.
* 1-(5'-Phosphoribosyl)-5-amino-4-imidazolecarboxamide <=> 5-Amino-4-imidazolecarboxyamide. 1-(5'-Phosphoribosyl)-5-amino-4-imidazolecarboxamide + Diphosphate <=> 5-Amino-4-imidazolecarboxyamide + 5-Phospho-alpha-D-ribose 1-diphosphate (R04378, EC 2.4.2.7). Catalysed by adenine phosphoribosyltransferase: HPODL_00748.
* Hypoxanthine <=> Adenine. Adenine + H2O <=> Hypoxanthine + Ammonia (R01244, EC 3.5.4.2). Catalysed by adenine deaminase: HPODL_03708.
* Hypoxanthine <=> Deoxyinosine. Deoxyinosine + Orthophosphate <=> Hypoxanthine + 2-Deoxy-D-ribose 1-phosphate (R02748, EC 2.4.2.1). Catalysed by purine-nucleoside phosphorylase: HPODL_03524.
* IMP <=> Hypoxanthine. IMP + Diphosphate <=> Hypoxanthine + 5-Phospho-alpha-D-ribose 1-diphosphate (R01132, EC 2.4.2.8). Catalysed by hypoxanthine phosphoribosyltransferase: HPODL_02158.
* Dimethylallyl diphosphate <=> tRNA containing 6-isopentenyladenosine. Dimethylallyl diphosphate + tRNA adenine <=> Diphosphate + tRNA containing 6-isopentenyladenosine (R01122, EC 2.5.1.75). Catalysed by tRNA dimethylallyltransferase: HPODL_01922.
* D-Fructose <=> D-Fructose 6-phosphate. ATP + D-Fructose <=> ADP + D-Fructose 6-phosphate (R00760, EC 2.7.1.1). Catalysed by hexokinase: HPODL_04126, HPODL_04428, HPODL_04936.
* D-Fructose 1-phosphate <=> Glycerone phosphate. D-Fructose 1-phosphate <=> Glycerone phosphate + D-Glyceraldehyde (R02568, EC 4.1.2.13). Catalysed by fructose-bisphosphate aldolase, class II: HPODL_03669.
* beta-D-Glucose <=> beta-D-Glucose 6-phosphate. ATP + beta-D-Glucose <=> ADP + beta-D-Glucose 6-phosphate (R01600, EC 2.7.1.1). Catalysed by hexokinase: HPODL_04126, HPODL_04428, HPODL_04936.
* alpha-D-Glucose <=> Dextrin. Dextrin + H2O <=> D-Glucose + Dextrin (R01791, EC 3.2.1.10, 3.2.1.3). Catalysed by glucoamylase: HPODL_01685; oligo-1,6-glucosidase: HPODL_02607.
* CTP <=> CMP. CTP + H2O <=> CMP + Diphosphate (R00515, EC 3.6.1.-). Catalysed by nucleoside triphosphate pyrophosphatase: HPODL_01962.
* CMP <=> Cytidine. CMP + H2O <=> Cytidine + Orthophosphate (R00511, EC 3.1.3.5). Catalysed by 5'/3'-nucleotidase: HPODL_04868, HPODL_04869, HPODL_05364.
* Cytidine <=> Uridine. Cytidine + H2O <=> Uridine + Ammonia (R01878, EC 3.5.4.5). Catalysed by cytidine deaminase: HPODL_05175.
* Uridine <=> Uracil. Uridine + H2O <=> Uracil + D-Ribose (R01080, EC 3.2.2.3). Catalysed by uridine nucleosidase: HPODL_05050.
* Uracil <=> Cytosine. Cytosine + H2O <=> Uracil + Ammonia (R00974, EC 3.5.4.1). Catalysed by cytosine/creatinine deaminase: HPODL_04681.
* Uracil <=> Pseudouridine 5'-phosphate. Uracil + D-Ribose 5-phosphate <=> Pseudouridine 5'-phosphate + H2O (R01055, EC 4.2.1.70). Catalysed by pseudouridylate synthase / pseudouridine kinase: HPODL_01016.
* CMP <=> Cytidine. ATP + Cytidine <=> ADP + CMP (R00513, EC 2.7.1.48). Catalysed by uridine kinase: HPODL_00675, HPODL_01508.
* CMP <=> Cytidine. UTP + Cytidine <=> UDP + CMP (R00516). Catalysed by uridine kinase: HPODL_00675, HPODL_01508.
* CMP <=> Cytidine. GTP + Cytidine <=> GDP + CMP (R00517, EC 2.7.1.48). Catalysed by uridine kinase: HPODL_00675, HPODL_01508.
* CMP <=> Cytidine. dATP + Cytidine <=> dADP + CMP (R01548). Catalysed by uridine kinase: HPODL_00675, HPODL_01508.
* CMP <=> Cytidine. dGTP + Cytidine <=> dGDP + CMP (R02091). Catalysed by uridine kinase: HPODL_00675, HPODL_01508.
* CMP <=> Cytidine. dCTP + Cytidine <=> dCDP + CMP (R02371). Catalysed by uridine kinase: HPODL_00675, HPODL_01508.
* CMP <=> Cytidine. dUTP + Cytidine <=> dUDP + CMP (R02372). Catalysed by uridine kinase: HPODL_00675, HPODL_01508.
* CTP <=> CDP. CTP + H2O <=> CDP + Orthophosphate (R00569, EC 3.6.1.5). Catalysed by Golgi apyrase: HPODL_01487, HPODL_02355.
* CDP <=> CMP. ATP + CMP <=> ADP + CDP (R00512, EC 2.7.4.14). Catalysed by UMP-CMP kinase: HPODL_03371.
* CDP <=> CMP. CDP + H2O <=> CMP + Orthophosphate (R00514, EC 3.6.1.5). Catalysed by Golgi apyrase: HPODL_01487, HPODL_02355.
* UTP <=> UDP. UTP + H2O <=> UDP + Orthophosphate (R00159, EC 3.6.1.5). Catalysed by Golgi apyrase: HPODL_01487, HPODL_02355.
* dUDP <=> dUMP. ATP + dUMP <=> ADP + dUDP (R02098, EC 2.7.4.9). Catalysed by dTMP kinase: HPODL_01735.
* dUMP <=> dCMP. dCMP + H2O <=> dUMP + Ammonia (R01663, EC 3.5.4.12). Catalysed by dCMP deaminase: HPODL_03646.
* D-Proline <=> 1-Pyrroline-2-carboxylate. D-Proline + Oxygen <=> 1-Pyrroline-2-carboxylate + Hydrogen peroxide (R02894, EC 1.4.3.3). Catalysed by D-amino-acid oxidase: HPODL_00899, HPODL_02082, HPODL_02165, HPODL_02400, HPODL_02914, HPODL_05094.
* Cadaverine <=> 5-Aminopentanal. Cadaverine + H2O + Oxygen <=> 5-Aminopentanal + Ammonia + Hydrogen peroxide (R06740, EC 1.4.3.21). Catalysed by primary-amine oxidase: HPODL_01218, HPODL_01219, HPODL_01791.
* (S)-2,3,4,5-Tetrahydropyridine-2-carboxylate <=> L-Pipecolate. L-Pipecolate + Oxygen <=> (S)-2,3,4,5-Tetrahydropyridine-2-carboxylate + Hydrogen peroxide (R02204, EC 1.5.3.7). Catalysed by sarcosine oxidase / L-pipecolate oxidase: HPODL_00004, HPODL_00914, HPODL_02373, HPODL_02409, HPODL_04547.
* D-Serine <=> Pyruvate. D-Serine <=> Pyruvate + Ammonia (R00221, EC 4.3.1.18). Catalysed by D-serine ammonia-lyase: HPODL_00870.
* L-Serine <=> 5,10-Methylenetetrahydromethanopterin. L-Serine + 5,6,7,8-Tetrahydromethanopterin <=> 5,10-Methylenetetrahydromethanopterin + Glycine + H2O (R09099, EC 2.1.2.1). Catalysed by glycine hydroxymethyltransferase: HPODL_00834, HPODL_04290.
* UDP-N-acetyl-alpha-D-glucosamine <=> Chitin. UDP-N-acetyl-alpha-D-glucosamine + Chitin <=> UDP + Chitin (R02335, EC 2.4.1.16). Catalysed by chitin synthase: HPODL_00927, HPODL_01832, HPODL_02293, HPODL_03182.
* Chitin <=> N-Acetyl-D-glucosamine. Chitin + H2O <=> N-Acetyl-D-glucosamine + Chitin (R01206, EC 3.2.1.14). Catalysed by chitinase: HPODL_00676, HPODL_04836.
* Chitin <=> Chitosan. Chitin + n H2O <=> Chitosan + n Acetate (R02333, EC 3.5.1.41). Catalysed by chitin deacetylase: HPODL_01691.
* Chitin <=> Chitobiose. Chitin + H2O <=> Chitobiose + Chitin (R02334, EC 3.2.1.14). Catalysed by chitinase: HPODL_00676, HPODL_04836.
* Uroporphyrinogen I <=> Coproporphyrinogen I. Uroporphyrinogen I <=> Coproporphyrinogen I + 4 CO2 (R04972, EC 4.1.1.37). Catalysed by uroporphyrinogen decarboxylase: HPODL_00522.
* Heme <=> Cytochrome c. Cytochrome c <=> Apocytochrome c + Heme (R02480, EC 4.4.1.17). Catalysed by cytochrome c heme-lyase: HPODL_00370, HPODL_01061.
* Heme <=> Heme O. Heme + H2O + trans,trans-Farnesyl diphosphate <=> Heme O + Diphosphate (R07411, EC 2.5.1.141). Catalysed by heme o synthase: HPODL_01710.
* Heme O <=> Heme A. Heme O + H2O + 2 Acceptor <=> Heme A + 2 Reduced acceptor (R07412, EC 1.17.99.9). Catalysed by heme a synthase: HPODL_04345.
* Hydroxyproline <=> L-1-Pyrroline-3-hydroxy-5-carboxylate. Hydroxyproline + NAD+ <=> L-1-Pyrroline-3-hydroxy-5-carboxylate + NADH + H+ (R03291, EC 1.5.1.2). Catalysed by pyrroline-5-carboxylate reductase: HPODL_01804.
* Hydroxyproline <=> L-1-Pyrroline-3-hydroxy-5-carboxylate. Hydroxyproline + NADP+ <=> L-1-Pyrroline-3-hydroxy-5-carboxylate + NADPH + H+ (R03293, EC 1.5.1.2). Catalysed by pyrroline-5-carboxylate reductase: HPODL_01804.
* L-Proline <=> D-Proline (R01255, EC 5.1.1.4). Catalysed by proline racemase: HPODL_03764.
* alpha-D-Ribose 1-phosphate <=> D-Ribose 5-phosphate (R01057, EC 5.4.2.2). Catalysed by phosphoglucomutase: HPODL_04425, HPODL_05015.
* UMP <=> UTP. UTP + H2O <=> UMP + Diphosphate (R00662, EC 3.6.1.-). Catalysed by nucleoside triphosphate pyrophosphatase: HPODL_01962.
* UMP <=> Uridine. UMP + H2O <=> Uridine + Orthophosphate (R00963, EC 3.1.3.5). Catalysed by 5'/3'-nucleotidase: HPODL_04868, HPODL_04869, HPODL_05364.
* UMP <=> Uracil. UMP + Diphosphate <=> Uracil + 5-Phospho-alpha-D-ribose 1-diphosphate (R00966, EC 2.4.2.9). Catalysed by uracil phosphoribosyltransferase: HPODL_02747.
* UMP <=> Uridine. UTP + Uridine <=> UDP + UMP (R00967). Catalysed by uridine kinase: HPODL_00675, HPODL_01508.
* UMP <=> Uridine. GTP + Uridine <=> GDP + UMP (R00968, EC 2.7.1.48). Catalysed by uridine kinase: HPODL_00675, HPODL_01508.
* UMP <=> Uridine. ITP + Uridine <=> IDP + UMP (R00970). Catalysed by uridine kinase: HPODL_00675, HPODL_01508.
* UMP <=> Uridine. dGTP + Uridine <=> dGDP + UMP (R01880). Catalysed by uridine kinase: HPODL_00675, HPODL_01508.
* UMP <=> Uridine. dTTP + Uridine <=> dTDP + UMP (R02097). Catalysed by uridine kinase: HPODL_00675, HPODL_01508.
* UMP <=> Uridine. dCTP + Uridine <=> dCDP + UMP (R02327). Catalysed by uridine kinase: HPODL_00675, HPODL_01508.
* UMP <=> Uridine. dUTP + Uridine <=> dUDP + UMP (R02332). Catalysed by uridine kinase: HPODL_00675, HPODL_01508.
* Riboflavin <=> FMN. FMN + H2O <=> Riboflavin + Orthophosphate (R00548, EC 3.1.3.2). Catalysed by acid phosphatase: HPODL_00894, HPODL_01991; low molecular weight phosphotyrosine protein phosphatase: HPODL_02428.
* Thiamin diphosphate <=> Thiamin triphosphate. Thiamin diphosphate + ADP <=> Thiamin triphosphate + AMP (R11319, EC 2.7.4.3). Catalysed by adenylate kinase: HPODL_04250.
* 1-Phosphatidyl-D-myo-inositol <=> Inositol 1-phosphate. 1-Phosphatidyl-D-myo-inositol + H2O <=> Inositol 1-phosphate + 1,2-Diacyl-sn-glycerol (R03332, EC 3.1.4.11, 4.6.1.13). Catalysed by 1-phosphatidylinositol phosphodiesterase: HPODL_03422; phosphatidylinositol phospholipase C, delta: HPODL_00321.
* myo-Inositol + CDP-diacylglycerol <=> 1-Phosphatidyl-D-myo-inositol. CDP-diacylglycerol + myo-Inositol <=> CMP + 1-Phosphatidyl-D-myo-inositol (R01802, EC 2.7.8.11). Catalysed by CDP-diacylglycerol--inositol 3-phosphatidyltransferase: HPODL_03180.
* 1-Phosphatidyl-D-myo-inositol <=> 1-Phosphatidyl-1D-myo-inositol 3-phosphate. ATP + 1-Phosphatidyl-D-myo-inositol <=> ADP + 1-Phosphatidyl-1D-myo-inositol 3-phosphate (R03362, EC 2.7.1.137). Catalysed by phosphatidylinositol 3-kinase: HPODL_03612.
* 1-Phosphatidyl-D-myo-inositol <=> 1-Phosphatidyl-1D-myo-inositol 3-phosphate. 1-Phosphatidyl-1D-myo-inositol 3-phosphate + H2O <=> 1-Phosphatidyl-D-myo-inositol + Orthophosphate (R03363, EC 3.1.3.67). Catalysed by phosphatidylinositol-3,4,5-trisphosphate 3-phosphatase and dual-specificity protein phosphatase PTEN: HPODL_02888.
* 1-Phosphatidyl-D-myo-inositol <=> 1-Phosphatidyl-1D-myo-inositol 4-phosphate. 1-Phosphatidyl-1D-myo-inositol 4-phosphate + H2O <=> 1-Phosphatidyl-D-myo-inositol + Orthophosphate (R11680, EC 3.1.3.-). Catalysed by phosphatidylinositol 4-phosphatase: HPODL_03896.
* 1-Phosphatidyl-1D-myo-inositol 4-phosphate <=> 1-Phosphatidyl-D-myo-inositol 4,5-bisphosphate. 1-Phosphatidyl-D-myo-inositol 4,5-bisphosphate + H2O <=> 1-Phosphatidyl-1D-myo-inositol 4-phosphate + Orthophosphate (R04404, EC 3.1.3.36). Catalysed by inositol polyphosphate 5-phosphatase INPP5B/F: HPODL_04556; synaptojanin: HPODL_02226, HPODL_02630.
* (GlcN)1 (Ino-P)1 <=> 6-(alpha-D-glucosaminyl)-1D-myo-inositol. G00144 + H2O <=> 6-(alpha-D-glucosaminyl)-1D-myo-inositol + Phosphatidate (R06623, EC 3.1.4.50). Catalysed by glycosylphosphatidylinositol phospholipase D: HPODL_01688.
* (GlcN)1 (Ino(acyl)-P)1 (Man)3 (EtN)1 (P)1 <=> (GlcN)1 (Ino(acyl)-P)1 (Man)4 (EtN)1 (P)1. Dolichyl phosphate D-mannose + G00149 <=> Dolichyl phosphate + G00140 (R07129, EC 2.4.1.-). Catalysed by GPI mannosyltransferase 4: HPODL_02321.
* (GlcN)1 (Ino(acyl)-P)1 (Man)4 (EtN)1 (P)1 <=> (GlcN)1 (Ino(acyl)-P)1 (Man)4 (EtN)2 (P)2. Phosphatidylethanolamine + G00140 <=> 1,2-Diacyl-sn-glycerol + G00141 (R05923, EC 2.7.-.-). Catalysed by GPI ethanolamine phosphate transferase 2/3 subunit F: HPODL_00983; GPI ethanolamine phosphate transferase 3 subunit O: HPODL_04074.
* (GlcN)1 (Ino(acyl)-P)1 (Man)4 (EtN)2 (P)2 <=> (GlcN)1 (Ino(acyl)-P)1 (Man)4 (EtN)3 (P)3. Phosphatidylethanolamine + G00141 <=> 1,2-Diacyl-sn-glycerol + G00151 (R05924, EC 2.7.-.-). Catalysed by GPI ethanolamine phosphate transferase 2/3 subunit F: HPODL_00983; ethanolamine phosphate transferase 2 subunit G: HPODL_00095.
* Menaquinone <=> Menaquinol. Menaquinone + H+ + NADH <=> Menaquinol + NAD+ (R02964, EC 1.6.5.2). Catalysed by NAD(P)H dehydrogenase (quinone): HPODL_00550, HPODL_03694, HPODL_03695.
* 2-Polyprenyl-6-methoxyphenol <=> 2-Polyprenyl-6-methoxy-1,4-benzoquinone. 2-Polyprenyl-6-methoxyphenol + Oxygen <=> 2-Polyprenyl-6-methoxy-1,4-benzoquinone + H2O (R08773, EC 1.14.13.-). Catalysed by 4-hydroxy-3-polyprenylbenzoate 5-hydroxylase / 2-methoxy-6-polyprenylphenol 4-hydroxylase: HPODL_02555.
* 2-Polyprenyl-6-methoxy-1,4-benzoquinone <=> 2-Polyprenyl-3-methyl-6-methoxy-1,4-benzoquinone. 2-Polyprenyl-6-methoxy-1,4-benzoquinone + S-Adenosyl-L-methionine <=> 2-Polyprenyl-3-methyl-6-methoxy-1,4-benzoquinone + S-Adenosyl-L-homocysteine (R08774). Catalysed by 2-methoxy-6-polyprenyl-1,4-benzoquinol methylase: HPODL_03211.
* 2-Polyprenyl-3-methyl-6-methoxy-1,4-benzoquinone <=> 2-Polyprenyl-3-methyl-5-hydroxy-6-methoxy-1,4-benzoquinone. 2-Polyprenyl-3-methyl-6-methoxy-1,4-benzoquinone + Reduced acceptor + Oxygen <=> 2-Polyprenyl-3-methyl-5-hydroxy-6-methoxy-1,4-benzoquinone + Acceptor + H2O (R08775, EC 1.14.13.-). Catalysed by 3-demethoxyubiquinol 3-hydroxylase: HPODL_00180.
* L-Homocysteine <=> L-Methionine. S-Methyl-L-methionine + L-Homocysteine <=> 2 L-Methionine (R11063, EC 2.1.1.10). Catalysed by homocysteine S-methyltransferase: HPODL_00793.
* Sucrose <=> D-Glucose + D-Fructose. Sucrose + H2O <=> D-Fructose + D-Glucose (R00801, EC 3.2.1.10). Catalysed by oligo-1,6-glucosidase: HPODL_02607.
* alpha,alpha-Trehalose <=> D-Glucose. alpha,alpha-Trehalose + H2O <=> 2 D-Glucose (R00010, EC 3.2.1.28). Catalysed by alpha,alpha-trehalase: HPODL_03898.
* UDP-glucose <=> alpha,alpha'-Trehalose 6-phosphate. UDP-glucose + alpha-D-Glucose 6-phosphate <=> UDP + alpha,alpha'-Trehalose 6-phosphate (R02737, EC 2.4.1.15). Catalysed by trehalose 6-phosphate synthase: HPODL_03281; trehalose 6-phosphate synthase/phosphatase: HPODL_01643.
* alpha,alpha'-Trehalose 6-phosphate <=> alpha,alpha-Trehalose. alpha,alpha'-Trehalose 6-phosphate + H2O <=> alpha,alpha-Trehalose + Orthophosphate (R02778, EC 3.1.3.12). Catalysed by trehalose 6-phosphate synthase/phosphatase: HPODL_01643.
* Cellulose <=> Cellobiose. Cellulose + H2O <=> Cellulose + Cellobiose (R02886, EC 3.2.1.91). Catalysed by cellulose 1,4-beta-cellobiosidase: HPODL_00122.
* Cellobiose <=> D-Glucose. Cellobiose + H2O <=> 2 D-Glucose (R00306, EC 3.2.1.21). Catalysed by beta-glucosidase: HPODL_01992, HPODL_03777, HPODL_04537, HPODL_05055.
* Cellodextrin <=> Cellobiose. Cellodextrin + (n-2) H2O <=> (n-2) D-Glucose + Cellobiose (R02887, EC 3.2.1.21). Catalysed by beta-glucosidase: HPODL_01992, HPODL_03777, HPODL_04537, HPODL_05055.
* Cellodextrin <=> Cellobiose (R11308, EC 3.2.1.91). Catalysed by cellulose 1,4-beta-cellobiosidase: HPODL_00122.
* UDP-glucose <=> 1,3-beta-D-Glucan. UDP-glucose + 1,3-beta-D-Glucan <=> UDP + 1,3-beta-D-Glucan (R03118, EC 2.4.1.34). Catalysed by 1,3-beta-glucan synthase: HPODL_01437, HPODL_01683, HPODL_04085.
* 1,3-beta-D-Glucan <=> D-Glucose. 1,3-beta-D-Glucan + H2O <=> D-Glucose + 1,3-beta-D-Glucan (R00308, EC 3.2.1.58). Catalysed by glucan 1,3-beta-glucosidase: HPODL_00657, HPODL_02759, HPODL_03069.
* beta-D-Glucoside <=> D-Glucose. beta-D-Glucoside + H2O <=> D-Glucose + ROH (R03527, EC 3.2.1.21). Catalysed by beta-glucosidase: HPODL_01992, HPODL_03777, HPODL_04537, HPODL_05055.
* D-Glucuronolactone <=> D-Glucarate. D-Glucuronolactone + NAD+ + 2 H2O <=> D-Glucarate + NADH + H+ (R02957, EC 1.2.1.3). Catalysed by aldehyde dehydrogenase (NAD+): HPODL_00293, HPODL_00824, HPODL_01495, HPODL_02460, HPODL_02753, HPODL_03486.
* O-Succinyl-L-homoserine <=> 2-Oxobutanoate. O-Succinyl-L-homoserine + H2O <=> 2-Oxobutanoate + Succinate + Ammonia (R00999, EC 2.5.1.48). Catalysed by cystathionine gamma-synthase: HPODL_01631.
* O-Succinyl-L-homoserine <=> L-Homocysteine. O-Succinyl-L-homoserine + Hydrogen sulfide <=> L-Homocysteine + Succinate (R01288, EC 2.5.1.48). Catalysed by cystathionine gamma-synthase: HPODL_01631.
* Indole-3-acetaldehyde <=> Indole-3-acetate. Indole-3-acetaldehyde + NAD+ + H2O <=> Indole-3-acetate + NADH + H+ (R02678, EC 1.2.1.3). Catalysed by aldehyde dehydrogenase (NAD+): HPODL_00293, HPODL_00824, HPODL_01495, HPODL_02460, HPODL_02753, HPODL_03486.
* (Indol-3-yl)acetamide <=> Indole-3-acetate. (Indol-3-yl)acetamide + H2O <=> Indole-3-acetate + Ammonia (R03096, EC 3.5.1.4). Catalysed by amidase: HPODL_00020, HPODL_00912, HPODL_02402, HPODL_02404, HPODL_03484, HPODL_03636.
* L-Formylkynurenine <=> Formylanthranilate. L-Formylkynurenine + H2O <=> Formylanthranilate + L-Alanine (R03936, EC 3.7.1.3). Catalysed by kynureninase: HPODL_02640.
* Formylanthranilate <=> Anthranilate. Formylanthranilate + H2O <=> Formate + Anthranilate (R00988, EC 3.5.1.9). Catalysed by kynurenine formamidase: HPODL_02968.
* Anthranilate <=> L-Kynurenine. L-Kynurenine + H2O <=> Anthranilate + L-Alanine (R00987, EC 3.7.1.3). Catalysed by kynureninase: HPODL_02640.
* L-Kynurenine <=> 4-(2-Aminophenyl)-2,4-dioxobutanoate. L-Kynurenine + 2-Oxoglutarate <=> 4-(2-Aminophenyl)-2,4-dioxobutanoate + L-Glutamate (R01956, EC 2.6.1.7). Catalysed by kynurenine aminotransferase: HPODL_03578.
* 3-Hydroxyanthranilate <=> Cinnavalininate. 2 3-Hydroxyanthranilate + 4 Oxygen <=> Cinnavalininate + 2 Superoxide + 2 Hydrogen peroxide + 2 H+ (R02670, EC 1.11.1.6). Catalysed by catalase: HPODL_04626.
* Nicotinate D-ribonucleotide <=> Nicotinate. Nicotinate D-ribonucleotide + Diphosphate + ADP + Orthophosphate <=> Nicotinate + 5-Phospho-alpha-D-ribose 1-diphosphate + ATP + H2O + H+ (R01724, EC 6.3.4.21). Catalysed by nicotinate phosphoribosyltransferase: HPODL_02250.
* Nicotinate <=> Nicotinamide. Nicotinamide + H2O <=> Nicotinate + Ammonia (R01268, EC 3.5.1.19). Catalysed by nicotinamidase: HPODL_01677.
* Nicotinate D-ribonucleotide <=> Deamino-NAD+. Deamino-NAD+ + H2O <=> AMP + Nicotinate D-ribonucleotide (R03004, EC 3.6.1.22). Catalysed by NAD+ diphosphatase: HPODL_01358.
* Nicotinate D-ribonucleotide <=> Nicotinate D-ribonucleoside. Nicotinate D-ribonucleotide + H2O <=> Nicotinate D-ribonucleoside + Orthophosphate (R03346, EC 3.1.3.5, 3.1.3.-). Catalysed by 5'/3'-nucleotidase: HPODL_04868, HPODL_04869, HPODL_05364; IMP and pyridine-specific 5'-nucleotidase: HPODL_03887; pyrimidine and pyridine-specific 5'-nucleotidase: HPODL_04669.
* Nicotinate D-ribonucleoside <=> Nicotinate. Nicotinate D-ribonucleoside + Orthophosphate <=> Nicotinate + alpha-D-Ribose 1-phosphate + H+ (R02295, EC 2.4.2.1). Catalysed by purine-nucleoside phosphorylase: HPODL_03524.
* Nicotinate D-ribonucleoside <=> Nicotinate. Nicotinate D-ribonucleoside + H2O <=> Nicotinate + D-Ribose (R10046, EC 3.2.2.3). Catalysed by uridine nucleosidase: HPODL_05050.
* Nicotinate D-ribonucleotide <=> Nicotinate D-ribonucleoside. Nicotinate D-ribonucleotide + ADP <=> Nicotinate D-ribonucleoside + ATP (R03347, EC 2.7.1.173). Catalysed by nicotinamide/nicotinate riboside kinase: HPODL_02896.
* NAD+ <=> NADP+. ATP + NAD+ <=> ADP + NADP+ (R00104, EC 2.7.1.23). Catalysed by NAD+ kinase: HPODL_03125.
* NAD+ <=> Nicotinamide. NAD+ + Histone N6-acetyl-L-lysine + H2O <=> Nicotinamide + Histone-L-lysine + O-Acetyl-ADP-ribose + H+ (R10633, EC 2.3.1.286). Catalysed by NAD-dependent protein deacetylase SIR2: HPODL_00091, HPODL_00539, HPODL_04088, HPODL_04178; NAD-dependent protein deacetylase sirtuin 5: HPODL_02735.
* NAD+ <=> Nicotinamide. NAD+ + Protein N6-acetyl-L-lysine + H2O <=> Nicotinamide + Protein lysine + O-Acetyl-ADP-ribose + H+ (R10634, EC 2.3.1.286). Catalysed by NAD-dependent protein deacetylase SIR2: HPODL_00091, HPODL_00539, HPODL_04088, HPODL_04178; NAD-dependent protein deacetylase sirtuin 5: HPODL_02735.
* dGDP <=> dGTP. dGTP + Pyruvate <=> dGDP + Phosphoenolpyruvate (R01858, EC 2.7.1.40). Catalysed by pyruvate kinase: HPODL_01513.
* dGDP <=> dGMP. ATP + dGMP <=> ADP + dGDP (R02090, EC 2.7.4.8). Catalysed by guanylate kinase: HPODL_04604.
* dCDP <=> dCMP. ATP + dCMP <=> ADP + dCDP (R01665, EC 2.7.4.14). Catalysed by UMP-CMP kinase: HPODL_03371.
* Formate <=> CO2. Formate + NAD+ <=> H+ + CO2 + NADH (R00519, EC 1.17.1.9). Catalysed by formate dehydrogenase: HPODL_03145.
* Oxalate <=> Oxalyl-CoA. ATP + Oxalate + CoA <=> AMP + Diphosphate + Oxalyl-CoA (R01558, EC 6.2.1.8). Catalysed by oxalate---CoA ligase: HPODL_02989.
* 4-Guanidinobutanamide <=> 4-Guanidinobutanoate. 4-Guanidinobutanamide + H2O <=> 4-Guanidinobutanoate + Ammonia (R03180, EC 3.5.1.4). Catalysed by amidase: HPODL_00020, HPODL_00912, HPODL_02402, HPODL_02404, HPODL_03484, HPODL_03636.
* D-Arginine <=> 5-Guanidino-2-oxopentanoate. D-Arginine + H2O + Oxygen <=> 5-Guanidino-2-oxopentanoate + Ammonia + Hydrogen peroxide (R02923, EC 1.4.3.3). Catalysed by D-amino-acid oxidase: HPODL_00899, HPODL_02082, HPODL_02165, HPODL_02400, HPODL_02914, HPODL_05094.
* Pyridoxal phosphate <=> Pyridoxamine phosphate. Pyridoxamine phosphate + H2O + Oxygen <=> Pyridoxal phosphate + Ammonia + Hydrogen peroxide (R00277, EC 1.4.3.5). Catalysed by pyridoxamine 5'-phosphate oxidase: HPODL_01713, HPODL_03693.
* Pyridoxamine phosphate <=> Pyridoxamine. ATP + Pyridoxamine <=> ADP + Pyridoxamine phosphate (R02493, EC 2.7.1.35). Catalysed by pyridoxine kinase: HPODL_04935, HPODL_05204.
